Glyoxylate and dicarboxylate metabolism in Gardnerella vaginalis
Subsystem of 2702.498 (emmamglass/bacterialvaginosis_interactions), a genome-scale metabolic model of Gardnerella vaginalis. It holds 3 reactions and 3 genes.
The model file names no subsystems; reactions are grouped by the subsystem or pathway that their identifiers have in BiGG, VMH, KEGG or MetaCyc, so a group may be only a fragment of its pathway.
The model names genes by KEGG entries, such as hje:HacjB3_04890. These are probably homologs, not this organism's own genes.

1. Formyltetrahydrofolate Hydrolase, EC 3.5.1.10
   10-Formyltetrahydrofolate + H2O <=> Formate + Tetrahydrofolate + H+  (cytosol)
   Genes: hje:HacjB3_04890

2. Phosphoglycolate Phosphatase, Glyoxysomal, EC 3.1.3.18
   2-Phosphoglycolate + H2O => Glycolate + Phosphate  (cytosol)
   Genes: gva:HMPREF0424_0795 or cgy:CGLY_10085

3. 3-Oxalomalate Glyoxylate-Lyase (Oxaloacetate-Forming), EC 4.1.3.13
   3-Oxalomalate <=> Glyoxalate + Oxaloacetate  (cytosol)